Pentose phosphate pathway in an organism or community that the file does not name
Subsystem of Saldivar2024 - iAS473 - Methylacidiphilum fumariolicum - GEM (zoey-rw/soil_microbe_GEMs), a genome-scale metabolic model of an organism or community that the file does not name. It holds 11 reactions and 13 genes.
The model file names no subsystems; reactions are grouped by the subsystem or pathway that their identifiers have in BiGG, VMH, KEGG or MetaCyc, so a group may be only a fragment of its pathway.

1. Sedoheptulose-bisphosphatase, EC 3.1.3.37
   D-sedoheptulose 1,7-bisphosphate + H2O -> D-sedoheptulose 7-phosphate + phosphate  (cytosol)
   Genes: glpX or KZZ20_RS10035

2. Transketolase, EC 2.2.1.1
   D-sedoheptulose 7-phosphate + D-glyceraldehyde 3-phosphate <-> α-D-ribose 5-phosphate + D-xylulose 5-phosphate  (cytosol)
   Genes: tkt

3. Ribose-5-phosphate isomerase, EC 5.3.1.6
   α-D-ribose 5-phosphate <-> D-ribulose 5-phosphate  (cytosol)
   Genes: rpiB

4. Ribulose 5-phosphate 3-epimerase, EC 5.1.3.1
   D-ribulose 5-phosphate <-> D-xylulose 5-phosphate  (cytosol)
   Genes: KZZ20_RS01670 or rpe

5. Transketolase, EC 2.2.1.1
   D-erythrose 4-phosphate + D-xylulose 5-phosphate <-> beta-D-fructofuranose 6-phosphate + D-glyceraldehyde 3-phosphate  (cytosol)
   Genes: tkt

6. Transaldolase, EC 2.2.1.2
   D-sedoheptulose 7-phosphate + D-glyceraldehyde 3-phosphate <-> D-erythrose 4-phosphate + beta-D-fructofuranose 6-phosphate  (cytosol)
   Genes: KZZ20_RS10480 or tal

7. Sedoheptulose 1,7-bisphosphate D-glyceraldehyde-3-phosphate-lyase, EC 4.1.2.13
   D-sedoheptulose 1,7-bisphosphate <-> glycerone phosphate + D-erythrose 4-phosphate  (cytosol)
   Genes: KZZ20_RS01160

8. Phosphoketolase (xylulose-5-phosphate utilizing), EC 4.1.2.9
   phosphate + D-xylulose 5-phosphate -> acetyl phosphate + D-glyceraldehyde 3-phosphate + H2O  (cytosol)
   Genes: KZZ20_RS02605

9. Glucose 6-phosphate dehydrogenase, EC 1.1.1.49
   D-glucopyranose 6-phosphate + NADP+ -> 6-phospho D-glucono-1,5-lactone + NADPH + H+  (cytosol)
   Genes: zwf or zwf

10. 6-phosphogluconolactonase, EC 3.1.1.31
   6-phospho D-glucono-1,5-lactone + H2O -> D-gluconate 6-phosphate + H+  (cytosol)
   Genes: pgl

11. Phosphogluconate dehydrogenase, EC 1.1.1.44
   D-gluconate 6-phosphate + NADP+ -> CO2 + NADPH + D-ribulose 5-phosphate  (cytosol)
   Genes: gndA

Genes: glpX, KZZ20_RS10035, KZZ20_RS01160, tkt, KZZ20_RS10480, tal, zwf, KZZ20_RS02605, pgl, KZZ20_RS01670, rpe, gndA, rpiB